AGORA2 Lactobacillus casei casei BL23: Nucleotide interconversion
Organism: Lactobacillus casei casei BL23
65 reactions and 31 genes.
Reactions are grouped by the subsystem they have in other AGORA2 strains.

reaction | equation | compartment | EC | gene rule | PMID
2,3-Cyclic UMP 3-nucleotidohydrolase | 2,3-cyclic UMP(1-) + Water => 3-UMP(2-) + proton | cytoplasm | 3.1.4.16 | 543734.4.peg.1486 | -
2,3-Cyclic CMP 3-nucleotidohydrolase | 2,3-Cyclic CMP + Water => 3-cmp + proton | cytoplasm | 3.1.4.16 | 543734.4.peg.1486 | -
2,3-Cyclic AMP 3-nucleotidohydrolase | 2,3-Cyclic AMP + Water => 3-AMP(2-) + proton | cytoplasm | 3.1.4.16 | 543734.4.peg.1486 | -
2,3-Cyclic GMP 3-nucleotidohydrolase | 2,3-Cyclic GMP + Water => 3-GMP + proton | cytoplasm | 3.1.4.16 | 543734.4.peg.1486 | -
Adenylate Kinase | AMP + ATP <=> 2 ADP | cytoplasm | 2.7.4.3 | 543734.4.2531_17.peg | -
Adentylate Kinase (GTP) | AMP + GTP <=> ADP + GDP | cytoplasm | 2.7.4.10, 2.7.4.4 | 543734.4.2531_17.peg | -
Adenylate Cyclase | ATP => 3,5-cyclic AMP(1-) + Diphosphate | cytoplasm | 4.6.1.1 | 543734.4.peg.936 | -
ADPribose Diphosphatase | ADPribose + Water => AMP + 2 proton + alpha-D-Ribose 5-phosphate | cytoplasm | 3.6.1.13 | 543734.4.peg.1424 or 543734.4.peg.1566 | -
3, 5-Bisphosphate Nucleotidase | Water + adenosine 3,5-bismonophosphate(4-) => AMP + hydrogenphosphate | cytoplasm | 3.1.3.7, 3.1.3.97 | - | -
ATPcytidine 5-Phosphotransferase | ATP + Cytidine => ADP + CMP + proton | cytoplasm | 2.7.1.213, 2.7.1.48 | 543734.4.peg.1794 | -
cytidine kinase (GTP) | Cytidine + GTP => CMP + GDP + proton | cytoplasm | 2.7.1.213, 2.7.1.48 | 543734.4.peg.1794 | -
Cytidylate Kinase (CMP) | ATP + CMP <=> ADP + CDP | cytoplasm | 2.7.4.14, 2.7.4.25 | 543734.4.peg.1504 | -
adenylate kinase (CTP) | AMP + CTP <=> ADP + CDP | cytoplasm | - | 543734.4.2531_17.peg | -
Nucleoside-Diphosphate Kinase (ATP:CDP) | ATP + CDP <=> ADP + CTP | cytoplasm | 2.7.4.6 | 543734.4.peg.777 | -
ribonucleoside-triphosphate reductase (CTP) | CTP + Reduced thioredoxin => dCTP + Water + Oxidized thioredoxin | cytoplasm | 1.17.4.2 | 543734.4.peg.112 | -
adenylate kinase (dCTP) | AMP + dCTP <=> ADP + dCDP | cytoplasm | - | 543734.4.2531_17.peg | -
Cytidylate Kinase (dCMP) | ATP + dCMP <=> ADP + dCDP | cytoplasm | 2.7.4.13, 2.7.4.14, 2.7.4.25 | 543734.4.peg.1504 | -
Nucleoside-Diphosphate Kinase (ATP:dCDP) | ATP + dCDP <=> ADP + dCTP | cytoplasm | 2.7.4.6 | 543734.4.peg.777 | -
Ribonucleoside-Diphosphate Reductase (CDP) | CDP + Reduced thioredoxin => dCDP + Water + Oxidized thioredoxin | cytoplasm | 1.17.4.1 | 543734.4.peg.1598 and 543734.4.peg.1599 and 543734.4.peg.786 | -
Deoxyadenosine Deaminase | 2-deoxyadenosine + Water + proton => Deoxyinosine + Ammonium | cytoplasm | 3.5.4.4 | 543734.4.peg.2275 | -
Deoxyadenosine Kinase | ATP + 2-deoxyadenosine => ADP + dAMP(2-) + proton | cytoplasm | 2.7.1.145, 2.7.1.74, 2.7.1.76 | 543734.4.peg.1334 | -
ATP:AMP Phosphotransferase Ec:2.7.4.11 | ATP + dAMP(2-) <=> ADP + dADP | cytoplasm | 2.7.4.11 | 543734.4.peg.2531 | -
adenylate kinase (dATP) | AMP + dATP <=> ADP + dADP | cytoplasm | - | 543734.4.2531_17.peg | -
guanylate kinase (GMPdATP) | dATP + GMP <=> dADP + GDP | cytoplasm | 2.7.4.8 | 543734.4.peg.1751 or 543734.4.peg.2083 | -
Nucleoside-Diphosphate Kinase (ATP:dADP) | ATP + dADP <=> ADP + dATP | cytoplasm | 2.7.4.6 | 543734.4.peg.777 | -
Deoxyuridine Kinase (ATP:Deoxyuridine) | ATP + Deoxyuridine => ADP + dUMP + proton | cytoplasm | 2.7.1.145, 2.7.1.21 | 543734.4.peg.1287 | -
Thymidylate Synthase | dUMP + 5,10-Methylenetetrahydrofolate => 7,8-Dihydrofolate + dTMP | cytoplasm | 2.1.1.45 | 543734.4.1513_20.peg | -
DTMP Kinase | ATP + dTMP => ADP + dTDP | cytoplasm | 2.7.4.12, 2.7.4.13, 2.7.4.9 | 543734.4.peg.2328 | -
adenylate kinase (dTTP) | AMP + dTTP <=> ADP + dTDP | cytoplasm | - | 543734.4.2531_17.peg | -
Nucleoside-Diphosphate Kinase (ATP:dTDP) | ATP + dTDP <=> ADP + dTTP | cytoplasm | 2.7.4.6 | 543734.4.peg.777 | -
ATP:dUMP Phosphotransferase | ATP + dUMP <=> ADP + dUDP | cytoplasm | 3.2.1.18 | 543734.4.peg.1704 | -
adenylate kinase (dUTP) | AMP + dUTP <=> ADP + dUDP | cytoplasm | - | 543734.4.2531_17.peg | -
Nucleoside-Diphosphate Kinase (ATP:dUDP) | ATP + dUDP <=> ADP + dUTP | cytoplasm | 2.7.4.6 | 543734.4.peg.777 | -
Deoxyuridine Phosphorylase | Deoxyuridine + hydrogenphosphate <=> 2-Deoxy-D-ribose 1-phosphate + uracil | cytoplasm | 2.4.2.1, 2.4.2.2, 2.4.2.3, 2.4.2.4 | 543734.4.peg.2274 or 543734.4.peg.260 | -
Guanosine ribohydrolase | Guanosine + Water => Guanine + D-ribose | cytoplasm | 3.2.2.1 | 543734.4.peg.361 | -
Inosine hydrolase | Water + Inosine => Hypoxanthine + D-ribose | cytoplasm | 3.2.2.8 | 543734.4.peg.361 | -
Nucleoside-Diphosphate Kinase (ATP:GDP) | ATP + GDP <=> ADP + GTP | cytoplasm | 2.7.4.6 | 543734.4.peg.777 | -
Nucleoside-Diphosphate Kinase (ATP:UDP) | ATP + UDP <=> ADP + UTP | cytoplasm | 2.7.4.6 | 543734.4.777_16.peg | -
CTP Synthase (NH3) | ATP + Ammonium + UTP => ADP + CTP + 2 proton + hydrogenphosphate | cytoplasm | 6.3.4.2 | 543734.4.peg.2606 | -
UTPcytidine 5-phosphotransferase | Cytidine + UTP => CMP + proton + UDP | cytoplasm | 2.7.1.48 | 543734.4.peg.1794 | -
ribonucleoside-triphosphate reductase (UTP) | Reduced thioredoxin + UTP => dUTP + Water + Oxidized thioredoxin | cytoplasm | 1.17.4.2 | 543734.4.peg.112 | -
Uridine triphosphate:AMP phosphotransferase | AMP + UTP <=> ADP + UDP | cytoplasm | 2.7.4.10 | 543734.4.2531_17.peg | -
Purine-Nucleoside Phosphorylase (Adenosine) | Adenosine + hydrogenphosphate <=> Adenine + alpha-D-Ribose 1-phosphate | cytoplasm | 2.4.2.1 | 543734.4.peg.260 | -
Purine-Nucleoside Phosphorylase (Xanthosine) | hydrogenphosphate + xanthosine <=> alpha-D-Ribose 1-phosphate + Xanthine | cytoplasm | 2.4.2.-, 2.4.2.1 | 543734.4.peg.260 | -
Ribonucleoside-Diphosphate Reductase (ADP) | ADP + Reduced thioredoxin => dADP + Water + Oxidized thioredoxin | cytoplasm | 1.17.4.1 | 543734.4.peg.1598 and 543734.4.peg.1599 and 543734.4.peg.786 | -
Ribonucleoside-Diphosphate Reductase (GDP) | GDP + Reduced thioredoxin => dGDP + Water + Oxidized thioredoxin | cytoplasm | 1.17.4.1 | 543734.4.peg.1598 and 543734.4.peg.1599 and 543734.4.peg.786 | -
adenylate kinase (dGTP) | AMP + dGTP <=> ADP + dGDP | cytoplasm | - | 543734.4.2531_17.peg | -
Deoxyguanylate Kinase (dGMP:ATP) | ATP + dGMP <=> ADP + dGDP | cytoplasm | 2.7.4.12, 2.7.4.13, 2.7.4.8 | 543734.4.peg.1751 or 543734.4.peg.2083 | -
Nucleoside-Diphosphate Kinase (ATP:dGDP) | ATP + dGDP <=> ADP + dGTP | cytoplasm | 2.7.4.6 | 543734.4.peg.777 | -
Nucleoside triphosphate tripolyhydrolase | dGTP + Water => Deoxyguanosine + triphosphate(5-) | cytoplasm | 3.1.5.1 | 543734.4.peg.2611 | -
ATP:Deoxyguanosine 5-Phosphotransferase | ATP + Deoxyguanosine => ADP + dGMP + proton | cytoplasm | 2.7.1.113 | 543734.4.peg.1334 | -
adenylate kinase (Inorganic triphosphate) | AMP + triphosphate(5-) <=> ADP + Diphosphate | cytoplasm | 2.7.4.3 | 543734.4.peg.2531 | -
Ribonucleoside-Diphosphate Reductase (UDP) | Reduced thioredoxin + UDP => dUDP + Water + Oxidized thioredoxin | cytoplasm | 1.17.4.1 | 543734.4.peg.1598 and 543734.4.peg.1599 and 543734.4.peg.786 | -
ribonucleoside-triphosphate reductase (ATP) | ATP + Reduced thioredoxin => dATP + Water + Oxidized thioredoxin | cytoplasm | 1.17.4.2 | 543734.4.peg.112 | -
ribonucleoside-triphosphate reductase (GTP) | GTP + Reduced thioredoxin => dGTP + Water + Oxidized thioredoxin | cytoplasm | 1.17.4.2 | 543734.4.peg.112 | -
Thymidine Kinase (ATP:Thymidine) | ATP + Thymidine => ADP + dTMP + proton | cytoplasm | 2.7.1.145, 2.7.1.21 | 543734.4.peg.1287 | -
UMP Kinase | ATP + UMP <=> ADP + UDP | cytoplasm | 2.7.4.14, 2.7.4.22, 2.7.4.4 | 543734.4.peg.1704 | -
Xanthosine hydrolase | Water + xanthosine => D-ribose + Xanthine | cytoplasm | 3.2.2.8 | 543734.4.peg.361 | -
Adenylosuccinate Synthase | L-aspartate + GTP + IMP => N6-(1,2-Dicarboxyethyl)-AMP + GDP + 2 proton + hydrogenphosphate | cytoplasm | 6.3.4.4 | 543734.4.102.peg | -
ITPcytidine 5-phosphotransferase | Cytidine + ITP(3-) => CMP + proton + IDP(3-) | cytoplasm | 2.7.4.14 | 543734.4.peg.1504 | -
Nucleoside-Diphosphate Kinase (ATP:IDP) | ATP + IDP(3-) <=> ADP + ITP(3-) | cytoplasm | 2.7.4.6 | 543734.4.peg.777 | -
Guanylate Kinase (GMP:ATP) | ATP + GMP <=> ADP + GDP | cytoplasm | 2.7.4.8 | 543734.4.peg.1751 or 543734.4.peg.2083 | -
GMP Reductase | GMP + 2 proton + Nicotinamide adenine dinucleotide phosphate - reduced => IMP + Nicotinamide adenine dinucleotide phosphate + Ammonium | cytoplasm | 1.7.1.7 | 543734.4.946.peg | -
IMP Dehydrogenase | Water + IMP + Nicotinamide adenine dinucleotide => proton + Nicotinamide adenine dinucleotide - reduced + Xanthosine 5-phosphate | cytoplasm | 1.1.1.205 | 543734.4.2044_19.peg | -
GMP Synthase | ATP + L-glutamine + Water + Xanthosine 5-phosphate => AMP + L-glutamate + GMP + 2 proton + Diphosphate | cytoplasm | 6.3.5.2 | 543734.4.197_17.peg | -

Genes: 543734.4.peg.1486, 543734.4.2531_17.peg, 543734.4.peg.2531, 543734.4.peg.936, 543734.4.peg.1424, 543734.4.peg.1566, 543734.4.102.peg, 543734.4.peg.2606, 543734.4.peg.1794, 543734.4.peg.1504, 543734.4.peg.2275, 543734.4.peg.1334, 543734.4.peg.1751, 543734.4.peg.2083, 543734.4.peg.2328, 543734.4.peg.1287, 543734.4.peg.2274, 543734.4.peg.260, 543734.4.946.peg, 543734.4.197_17.peg, 543734.4.peg.361, 543734.4.2044_19.peg, 543734.4.peg.777, 543734.4.777_16.peg, 543734.4.peg.2611, 543734.4.peg.1598, 543734.4.peg.1599, 543734.4.peg.786, 543734.4.peg.112, 543734.4.1513_20.peg, 543734.4.peg.1704